Reactions with no subsystem in Saccharomyces cerevisiae S288C (part 83 of 128)
Subsystem of modelSCE_Glucoseoxidase (edkerk/pcSecYeastSpecies), a genome-scale metabolic model of Saccharomyces cerevisiae S288C. It holds 21269 reactions and 874 genes.

- 2 H2O + YOL156W_M9_misf_G1 → 2 D-mannose + YOL156W_M9_misf_G2 in the endoplasmic reticulum. YOL156W_M9_ER demanosylation_s_ERAD3A_sec_Mns1p_complex, no gene assigned.
- 2 H2O + YOL156W_M9_misf_G2 → 2 D-mannose + YOL156W_M9_misf_G3 in the endoplasmic reticulum. YOL156W_M9_ERNG_FL_NG_Htm1p_Pdi1P complex ER demanosylation, no gene assigned.
- YOL156W_M9_misf_G3 → YOL156W_M9_misf_G4 in the endoplasmic reticulum. YOL156W M9 GPImisfoldII, no gene assigned.
- YOL156W_M9_misf_G4 → YOL156W_M9_misf_G5 in the endoplasmic reticulum. YOL156W_M9_Survaliancecplx formation of misfoled protein_Yos9p_Hrd3p_Hrd1p_Usa1p_Der1p, no gene assigned.
- YOL156W_M9_misf → YOL156W_M9_misf2 in the endoplasmic reticulum. YOL156W M9 cycle accumulation, no gene assigned.
- 140 H2O + 140 ATP + YOL156W_M9_misf2 → 140 H+ + 140 phosphate + 140 ADP + YOL156W_M9_misfolding_acc in the endoplasmic reticulum. YOL156W M9 cycle accumulation sec acc kar2p complex, no gene assigned.
- YOL157C_peptide → YOL157C_folding in the cytoplasm. YOL157C folding into c, no gene assigned.
- YOL157C_folding → YOL157C_misfolding in the cytoplasm. YOL157C Misfolding, no gene assigned.
- YOL157C_misfolding → YOL157C_subunit in the cytoplasm. YOL157C Misfolding, no gene assigned.
- 765 H2O + 765 ATP + YOL157C_subunit → 765 H+ + 765 phosphate + 50 L-glutamate + 11 L-methionine + 30 L-alanine + 12 L-glutamine + 765 ADP + 42 L-aspartate + 33 L-glycine + 29 L-arginine + 36 L-asparagine + 50 L-serine + 5 L-cysteine + 14 L-histidine + 34 L-isoleucine + 31 L-proline + 28 L-threonine + 20 L-tryptophan + 27 L-tyrosine + 37 L-leucine + 44 L-lysine + 36 L-phenylalanine + 21 L-valine in the cytoplasm. r_YOL157C_subunit_degradation, no gene assigned.
- YOL165C_peptide → YOL165C_folding in the cytoplasm. YOL165C folding into c, no gene assigned.
- YOL165C_folding → YOL165C_misfolding in the cytoplasm. YOL165C Misfolding, no gene assigned.
- YOL165C_misfolding → YOL165C_subunit in the cytoplasm. YOL165C Misfolding, no gene assigned.
- 185 H2O + 185 ATP + YOL165C_subunit → 185 H+ + 185 phosphate + 13 L-glutamate + 5 L-methionine + 14 L-alanine + 3 L-glutamine + 185 ADP + 6 L-aspartate + 11 L-glycine + 6 L-arginine + 9 L-asparagine + 9 L-serine + L-cysteine + 2 L-histidine + 11 L-isoleucine + 5 L-proline + 7 L-threonine + L-tryptophan + 3 L-tyrosine + 8 L-leucine + 12 L-lysine + 7 L-phenylalanine + 11 L-valine in the cytoplasm. r_YOL165C_subunit_degradation, no gene assigned.
- YOR002W_peptide → YOR002W_translocate_1 in the cytoplasm. YOR002W_Post_translation_PSTA_sec_RAC_complex, no gene assigned.
- H2O + ATP + YOR002W_translocate_1 → H+ + phosphate + ADP + YOR002W_translocate_2 in the cytoplasm. YOR002W_Post_translation_PSTA_sec_Ssa1_Ydj1_Snl1_complex, no gene assigned.
- YOR002W_translocate_2 → YOR002W_translocate_3 in the cytoplasm. YOR002W_Post_translation_PSTA_sec_SEC61SEC63C_complex, no gene assigned.
- YOR011W_peptide → YOR011W_translocate_1 in the cytoplasm. YOR011W_Post_translation_PSTA_sec_RAC_complex, no gene assigned.
- H2O + ATP + YOR011W_translocate_1 → H+ + phosphate + ADP + YOR011W_translocate_2 in the cytoplasm. YOR011W_Post_translation_PSTA_sec_Ssa1_Ydj1_Snl1_complex, no gene assigned.
- YOR011W_translocate_2 → YOR011W_translocate_3 in the cytoplasm. YOR011W_Post_translation_PSTA_sec_SEC61SEC63C_complex, no gene assigned.
- YOR025W_peptide → YOR025W_folding in the cytoplasm. YOR025W folding into c, no gene assigned.
- YOR025W_folding → YOR025W_misfolding in the cytoplasm. YOR025W Misfolding, no gene assigned.
- YOR025W_misfolding → YOR025W_subunit in the cytoplasm. YOR025W Misfolding, no gene assigned.
- 581 H2O + 581 ATP + YOR025W_subunit → 581 H+ + 581 phosphate + 21 L-glutamate + 7 L-methionine + 15 L-alanine + 19 L-glutamine + 581 ADP + 31 L-aspartate + 27 L-glycine + 29 L-arginine + 22 L-asparagine + 43 L-serine + 12 L-cysteine + 9 L-histidine + 36 L-isoleucine + 20 L-proline + 26 L-threonine + 6 L-tryptophan + 7 L-tyrosine + 49 L-leucine + 39 L-lysine + 15 L-phenylalanine + 15 L-valine in the cytoplasm. r_YOR025W_subunit_degradation, no gene assigned.
- YOR054C_peptide → YOR054C_folding in the cytoplasm. YOR054C folding into c, no gene assigned.
- YOR054C_folding → YOR054C_misfolding in the cytoplasm. YOR054C Misfolding, no gene assigned.
- YOR054C_misfolding → YOR054C_subunit in the cytoplasm. YOR054C Misfolding, no gene assigned.
- 876 H2O + 876 ATP + YOR054C_subunit → 876 H+ + 876 phosphate + 42 L-glutamate + 18 L-methionine + 35 L-alanine + 20 L-glutamine + 876 ADP + 85 L-aspartate + 42 L-glycine + 24 L-arginine + 48 L-asparagine + 77 L-serine + 2 L-cysteine + 11 L-histidine + 34 L-isoleucine + 35 L-proline + 47 L-threonine + 6 L-tryptophan + 5 L-tyrosine + 40 L-leucine + 49 L-lysine + 19 L-phenylalanine + 36 L-valine in the cytoplasm. r_YOR054C_subunit_degradation, no gene assigned.
- YOR067C_peptide → YOR067C_translocate_1 in the cytoplasm. YOR067C_Post_translation_PSTA_sec_RAC_complex, no gene assigned.
- H2O + ATP + YOR067C_translocate_1 → H+ + phosphate + ADP + YOR067C_translocate_2 in the cytoplasm. YOR067C_Post_translation_PSTA_sec_Ssa1_Ydj1_Snl1_complex, no gene assigned.
- YOR067C_translocate_2 → YOR067C_translocate_3 in the cytoplasm. YOR067C_Post_translation_PSTA_sec_SEC61SEC63C_complex, no gene assigned.
- YOR071C_peptide → YOR071C_translocate_1 in the cytoplasm. YOR071C_Post_translation_PSTA_sec_RAC_complex, no gene assigned.
- H2O + ATP + YOR071C_translocate_1 → H+ + phosphate + ADP + YOR071C_translocate_2 in the cytoplasm. YOR071C_Post_translation_PSTA_sec_Ssa1_Ydj1_Snl1_complex, no gene assigned.
- YOR071C_translocate_2 → YOR071C_translocate_3 in the cytoplasm. YOR071C_Post_translation_PSTA_sec_SEC61SEC63C_complex, no gene assigned.
- YOR081C_peptide → YOR081C_translocate_1 in the cytoplasm. YOR081C_Post_translation_PSTA_sec_RAC_complex, no gene assigned.
- H2O + ATP + YOR081C_translocate_1 → H+ + phosphate + ADP + YOR081C_translocate_2 in the cytoplasm. YOR081C_Post_translation_PSTA_sec_Ssa1_Ydj1_Snl1_complex, no gene assigned.
- YOR081C_translocate_2 → YOR081C_translocate_3 in the cytoplasm. YOR081C_Post_translation_PSTA_sec_SEC61SEC63C_complex, no gene assigned.
- 10 Glucose(3)Mannose(9)GlucoseNAc(2)-PP-dolichol + YOR081C → 10 dolichyl phosphate + YOR081C_G3M9 in the endoplasmic reticulum. YOR081C_ERNG_NG_OSTC_complex ER N-glycosylation, no gene assigned.
- 10 H2O + YOR081C_G3M9 → 10 D-glucose + YOR081C_G2M9 in the endoplasmic reticulum. YOR081C_ERNG_FLI_NG_Cwh41p_complex ER Glycan trimming I, no gene assigned.
- 10 H2O + YOR081C_G2M9 → 10 D-glucose + YOR081C_G1M9 in the endoplasmic reticulum. YOR081C_ERNG_FLII_NG_Rot2p_complex ER Glycan trimming II, no gene assigned.
- 10 H2O + YOR081C_G1M9 → 10 D-glucose + YOR081C_M9 in the endoplasmic reticulum. YOR081C_ERNG_FLIII_NG_Rot2p_complex ER Glycan trimming III, no gene assigned.
- 10 H2O + YOR081C_M9 → 10 D-mannose + YOR081C_M8 in the endoplasmic reticulum. YOR081C_ERNG_FLIV_NG_Mns1p_complex ER demanosylation I, no gene assigned.
- H2O + GTP + YOR081C_M8 → H+ + phosphate + GDP + YOR081C_M8_COP_coated in the endoplasmic reticulum. YOR081C_M8_COPII_TransM_ERGL1B_sec_Sec12p_Sar1p_Sec23p_Sec24p_Bet1p_Bos1p_complex Pre budding complex forming for soluble proteins, no gene assigned.
- 19 H2O + 19 ATP + YOR081C_M9 → 19 H+ + 19 phosphate + 19 ADP + YOR081C_M9_misf in the endoplasmic reticulum. YOR081C M9 ERAD misfold sec Kar2p complex, no gene assigned.
- YOR081C_M9_misf → YOR081C_M9_misf_G1 in the endoplasmic reticulum. YOR081C M9 ERAD2B, no gene assigned.
- 10 H2O + YOR081C_M9_misf_G1 → 10 D-mannose + YOR081C_M9_misf_G2 in the endoplasmic reticulum. YOR081C_M9_ER demanosylation_s_ERAD3A_sec_Mns1p_complex, no gene assigned.
- 10 H2O + YOR081C_M9_misf_G2 → 10 D-mannose + YOR081C_M9_misf_G3 in the endoplasmic reticulum. YOR081C_M9_ERNG_FL_NG_Htm1p_Pdi1P complex ER demanosylation, no gene assigned.
- YOR081C_M9_misf_G3 → YOR081C_M9_misf_G4 in the endoplasmic reticulum. YOR081C M9 GPImisfoldII, no gene assigned.
- YOR081C_M9_misf_G4 → YOR081C_M9_misf_G5 in the endoplasmic reticulum. YOR081C_M9_Survaliancecplx formation of misfoled protein_Yos9p_Hrd3p_Hrd1p_Usa1p_Der1p, no gene assigned.
- YOR081C_M9_misf → YOR081C_M9_misf2 in the endoplasmic reticulum. YOR081C M9 cycle accumulation, no gene assigned.
- 190 H2O + 190 ATP + YOR081C_M9_misf2 → 190 H+ + 190 phosphate + 190 ADP + YOR081C_M9_misfolding_acc in the endoplasmic reticulum. YOR081C M9 cycle accumulation sec acc kar2p complex, no gene assigned.
- YOR099W_peptide → YOR099W_translocate_1 in the cytoplasm. YOR099W signal peptide recognition, no gene assigned.
- YOR099W_translocate_1 → YOR099W_translocate_2 in the cytoplasm. YOR099W signal peptide recognition, no gene assigned.
- 2 H2O + 2 GTP + YOR099W_translocate_2 → H+ + 2 phosphate + 2 GDP + YOR099W_translocate_3 in the cytoplasm. Biding of YOR099W-SRPC-SRC to the translocator SEC61C SRCPC and SRC dissociation, no gene assigned.
- 2 H2O + 2 GTP + YOR099W_translocate_2 → H+ + 2 phosphate + 2 GDP + YOR099W_translocate_3 in the cytoplasm. Biding of YOR099W-SRPC-SRC to the translocator SEC61C alternative SRCPC and SRC dissociation, no gene assigned.
- Glucose(3)Mannose(9)GlucoseNAc(2)-PP-dolichol + YOR099W → dolichyl phosphate + YOR099W_G3M9 in the endoplasmic reticulum. YOR099W_ERNG_NG_OSTC_complex ER N-glycosylation, no gene assigned.
- H2O + YOR099W_G3M9 → D-glucose + YOR099W_G2M9 in the endoplasmic reticulum. YOR099W_ERNG_FLI_NG_Cwh41p_complex ER Glycan trimming I, no gene assigned.
- H2O + YOR099W_G2M9 → D-glucose + YOR099W_G1M9 in the endoplasmic reticulum. YOR099W_ERNG_FLII_NG_Rot2p_complex ER Glycan trimming II, no gene assigned.
- H2O + YOR099W_G1M9 → D-glucose + YOR099W_M9 in the endoplasmic reticulum. YOR099W_ERNG_FLIII_NG_Rot2p_complex ER Glycan trimming III, no gene assigned.
- H2O + YOR099W_M9 → D-mannose + YOR099W_M8 in the endoplasmic reticulum. YOR099W_ERNG_FLIV_NG_Mns1p_complex ER demanosylation I, no gene assigned.
- H2O + GTP + YOR099W_M8 → H+ + phosphate + GDP + YOR099W_M8_COP_coated in the endoplasmic reticulum. YOR099W_M8_COPII_TransM_ERGL1B_sec_Sec12p_Sar1p_Sec23p_Sec24p_Bet1p_Bos1p_complex Pre budding complex forming for soluble proteins, no gene assigned.
- 10 H2O + 10 ATP + YOR099W_M9 → 10 H+ + 10 phosphate + 10 ADP + YOR099W_M9_misf in the endoplasmic reticulum. YOR099W M9 ERAD misfold sec Kar2p complex, no gene assigned.
- YOR099W_M9_misf → YOR099W_M9_misf_G1 in the endoplasmic reticulum. YOR099W M9 ERAD2B, no gene assigned.
- H2O + YOR099W_M9_misf_G1 → D-mannose + YOR099W_M9_misf_G2 in the endoplasmic reticulum. YOR099W_M9_ER demanosylation_s_ERAD3A_sec_Mns1p_complex, no gene assigned.
- H2O + YOR099W_M9_misf_G2 → D-mannose + YOR099W_M9_misf_G3 in the endoplasmic reticulum. YOR099W_M9_ERNG_FL_NG_Htm1p_Pdi1P complex ER demanosylation, no gene assigned.
- YOR099W_M9_misf_G3 → YOR099W_M9_misf_G4 in the endoplasmic reticulum. YOR099W M9 GPImisfoldII, no gene assigned.
- YOR099W_M9_misf_G4 → YOR099W_M9_misf_G5 in the endoplasmic reticulum. YOR099W_M9_Survaliancecplx formation of misfoled protein_Yos9p_Hrd3p_Hrd1p_Usa1p_Der1p, no gene assigned.
- YOR099W_M9_misf → YOR099W_M9_misf2 in the endoplasmic reticulum. YOR099W M9 cycle accumulation, no gene assigned.
- 100 H2O + 100 ATP + YOR099W_M9_misf2 → 100 H+ + 100 phosphate + 100 ADP + YOR099W_M9_misfolding_acc in the endoplasmic reticulum. YOR099W M9 cycle accumulation sec acc kar2p complex, no gene assigned.
- YOR109W_peptide → YOR109W_folding in the cytoplasm. YOR109W folding into c, no gene assigned.
- YOR109W_folding → YOR109W_misfolding in the cytoplasm. YOR109W Misfolding, no gene assigned.
- YOR109W_misfolding → YOR109W_subunit in the cytoplasm. YOR109W Misfolding, no gene assigned.
- 1439 H2O + 1439 ATP + YOR109W_subunit → 1439 H+ + 1439 phosphate + 67 L-glutamate + 18 L-methionine + 60 L-alanine + 44 L-glutamine + 1439 ADP + 66 L-aspartate + 55 L-glycine + 47 L-arginine + 53 L-asparagine + 121 L-serine + 9 L-cysteine + 21 L-histidine + 65 L-isoleucine + 57 L-proline + 70 L-threonine + 10 L-tryptophan + 42 L-tyrosine + 106 L-leucine + 83 L-lysine + 56 L-phenylalanine + 58 L-valine in the cytoplasm. r_YOR109W_subunit_degradation, no gene assigned.
- YOR120W_peptide → YOR120W_folding in the cytoplasm. YOR120W folding into c, no gene assigned.
- YOR120W_folding → YOR120W_misfolding in the cytoplasm. YOR120W Misfolding, no gene assigned.
- YOR120W_misfolding → YOR120W_subunit in the cytoplasm. YOR120W Misfolding, no gene assigned.
- 405 H2O + 405 ATP + YOR120W_subunit → 405 H+ + 405 phosphate + 19 L-glutamate + 4 L-methionine + 20 L-alanine + 13 L-glutamine + 405 ADP + 18 L-aspartate + 16 L-glycine + 10 L-arginine + 19 L-asparagine + 18 L-serine + 2 L-cysteine + 9 L-histidine + 22 L-isoleucine + 19 L-proline + 19 L-threonine + 7 L-tryptophan + 8 L-tyrosine + 30 L-leucine + 28 L-lysine + 8 L-phenylalanine + 24 L-valine in the cytoplasm. r_YOR120W_subunit_degradation, no gene assigned.
- YOR126C_peptide → YOR126C_folding in the cytoplasm. YOR126C folding into c, no gene assigned.
- YOR126C_folding → YOR126C_misfolding in the cytoplasm. YOR126C Misfolding, no gene assigned.
- YOR126C_misfolding → YOR126C_subunit in the cytoplasm. YOR126C Misfolding, no gene assigned.
- 309 H2O + 309 ATP + YOR126C_subunit → 309 H+ + 309 phosphate + 18 L-glutamate + 8 L-methionine + 17 L-alanine + 10 L-glutamine + 309 ADP + 16 L-aspartate + 16 L-glycine + 9 L-arginine + 11 L-asparagine + 12 L-serine + L-cysteine + 5 L-histidine + 18 L-isoleucine + 10 L-proline + 8 L-threonine + 4 L-tryptophan + 11 L-tyrosine + 23 L-leucine + 19 L-lysine + 14 L-phenylalanine + 9 L-valine in the cytoplasm. r_YOR126C_subunit_degradation, no gene assigned.
- YOR128C_peptide → YOR128C_folding in the cytoplasm. YOR128C folding into c, no gene assigned.
- YOR128C_folding → YOR128C_misfolding in the cytoplasm. YOR128C Misfolding, no gene assigned.
- YOR128C_misfolding → YOR128C_subunit in the cytoplasm. YOR128C Misfolding, no gene assigned.
- 742 H2O + 742 ATP + YOR128C_subunit → 742 H+ + 742 phosphate + 37 L-glutamate + 17 L-methionine + 48 L-alanine + 15 L-glutamine + 742 ADP + 25 L-aspartate + 36 L-glycine + 22 L-arginine + 27 L-asparagine + 39 L-serine + 9 L-cysteine + 14 L-histidine + 44 L-isoleucine + 32 L-proline + 31 L-threonine + L-tryptophan + 16 L-tyrosine + 56 L-leucine + 39 L-lysine + 15 L-phenylalanine + 49 L-valine in the cytoplasm. r_YOR128C_subunit_degradation, no gene assigned.
- YOR143C_peptide → YOR143C_folding in the cytoplasm. YOR143C folding into c, no gene assigned.
- YOR143C_folding → YOR143C_misfolding in the cytoplasm. YOR143C Misfolding, no gene assigned.
- YOR143C_misfolding → YOR143C_subunit in the cytoplasm. YOR143C Misfolding, no gene assigned.
- 414 H2O + 414 ATP + YOR143C_subunit → 414 H+ + 414 phosphate + 18 L-glutamate + 5 L-methionine + 6 L-alanine + 7 L-glutamine + 414 ADP + 23 L-aspartate + 16 L-glycine + 12 L-arginine + 24 L-asparagine + 20 L-serine + 8 L-cysteine + 6 L-histidine + 32 L-isoleucine + 11 L-proline + 24 L-threonine + 3 L-tryptophan + 14 L-tyrosine + 38 L-leucine + 25 L-lysine + 13 L-phenylalanine + 15 L-valine in the cytoplasm. r_YOR143C_subunit_degradation, no gene assigned.
- YOR149C_peptide → YOR149C_translocate_1 in the cytoplasm. YOR149C signal peptide recognition, no gene assigned.
- YOR149C_translocate_1 → YOR149C_translocate_2 in the cytoplasm. YOR149C signal peptide recognition, no gene assigned.
- 2 H2O + 2 GTP + YOR149C_translocate_2 → H+ + 2 phosphate + 2 GDP + YOR149C_translocate_3 in the cytoplasm. Biding of YOR149C-SRPC-SRC to the translocator SEC61C SRCPC and SRC dissociation, no gene assigned.
- 2 H2O + 2 GTP + YOR149C_translocate_2 → H+ + 2 phosphate + 2 GDP + YOR149C_translocate_3 in the cytoplasm. Biding of YOR149C-SRPC-SRC to the translocator SEC61C alternative SRCPC and SRC dissociation, no gene assigned.
- YOR155C_peptide → YOR155C_folding in the cytoplasm. YOR155C folding into c, no gene assigned.
- YOR155C_folding → YOR155C_misfolding in the cytoplasm. YOR155C Misfolding, no gene assigned.
- YOR155C_misfolding → YOR155C_subunit in the cytoplasm. YOR155C Misfolding, no gene assigned.
- 585 H2O + 585 ATP + YOR155C_subunit → 585 H+ + 585 phosphate + 34 L-glutamate + 6 L-methionine + 24 L-alanine + 21 L-glutamine + 585 ADP + 33 L-aspartate + 28 L-glycine + 31 L-arginine + 19 L-asparagine + 34 L-serine + 4 L-cysteine + 10 L-histidine + 29 L-isoleucine + 18 L-proline + 20 L-threonine + 6 L-tryptophan + 15 L-tyrosine + 49 L-leucine + 21 L-lysine + 21 L-phenylalanine + 28 L-valine in the cytoplasm. r_YOR155C_subunit_degradation, no gene assigned.
- YOR161C_peptide → YOR161C_translocate_1 in the cytoplasm. YOR161C_Post_translation_PSTA_sec_RAC_complex, no gene assigned.
- H2O + ATP + YOR161C_translocate_1 → H+ + phosphate + ADP + YOR161C_translocate_2 in the cytoplasm. YOR161C_Post_translation_PSTA_sec_Ssa1_Ydj1_Snl1_complex, no gene assigned.
- YOR161C_translocate_2 → YOR161C_translocate_3 in the cytoplasm. YOR161C_Post_translation_PSTA_sec_SEC61SEC63C_complex, no gene assigned.
- Glucose(3)Mannose(9)GlucoseNAc(2)-PP-dolichol + YOR161C → dolichyl phosphate + YOR161C_G3M9 in the endoplasmic reticulum. YOR161C_ERNG_NG_OSTC_complex ER N-glycosylation, no gene assigned.
- H2O + YOR161C_G3M9 → D-glucose + YOR161C_G2M9 in the endoplasmic reticulum. YOR161C_ERNG_FLI_NG_Cwh41p_complex ER Glycan trimming I, no gene assigned.
- H2O + YOR161C_G2M9 → D-glucose + YOR161C_G1M9 in the endoplasmic reticulum. YOR161C_ERNG_FLII_NG_Rot2p_complex ER Glycan trimming II, no gene assigned.
- H2O + YOR161C_G1M9 → D-glucose + YOR161C_M9 in the endoplasmic reticulum. YOR161C_ERNG_FLIII_NG_Rot2p_complex ER Glycan trimming III, no gene assigned.
- H2O + YOR161C_M9 → D-mannose + YOR161C_M8 in the endoplasmic reticulum. YOR161C_ERNG_FLIV_NG_Mns1p_complex ER demanosylation I, no gene assigned.
- H2O + GTP + YOR161C_M8 → H+ + phosphate + GDP + YOR161C_M8_COP_coated in the endoplasmic reticulum. YOR161C_M8_COPII_TransM_ERGL1B_sec_Sec12p_Sar1p_Sec23p_Sec24p_Bet1p_Bos1p_complex Pre budding complex forming for soluble proteins, no gene assigned.
- 14 H2O + 14 ATP + YOR161C_M9 → 14 H+ + 14 phosphate + 14 ADP + YOR161C_M9_misf in the endoplasmic reticulum. YOR161C M9 ERAD misfold sec Kar2p complex, no gene assigned.
- YOR161C_M9_misf → YOR161C_M9_misf_G1 in the endoplasmic reticulum. YOR161C M9 ERAD2B, no gene assigned.
- H2O + YOR161C_M9_misf_G1 → D-mannose + YOR161C_M9_misf_G2 in the endoplasmic reticulum. YOR161C_M9_ER demanosylation_s_ERAD3A_sec_Mns1p_complex, no gene assigned.
- H2O + YOR161C_M9_misf_G2 → D-mannose + YOR161C_M9_misf_G3 in the endoplasmic reticulum. YOR161C_M9_ERNG_FL_NG_Htm1p_Pdi1P complex ER demanosylation, no gene assigned.
- YOR161C_M9_misf_G3 → YOR161C_M9_misf_G4 in the endoplasmic reticulum. YOR161C M9 GPImisfoldII, no gene assigned.
- YOR161C_M9_misf_G4 → YOR161C_M9_misf_G5 in the endoplasmic reticulum. YOR161C_M9_Survaliancecplx formation of misfoled protein_Yos9p_Hrd3p_Hrd1p_Usa1p_Der1p, no gene assigned.
- YOR161C_M9_misf → YOR161C_M9_misf2 in the endoplasmic reticulum. YOR161C M9 cycle accumulation, no gene assigned.
- 140 H2O + 140 ATP + YOR161C_M9_misf2 → 140 H+ + 140 phosphate + 140 ADP + YOR161C_M9_misfolding_acc in the endoplasmic reticulum. YOR161C M9 cycle accumulation sec acc kar2p complex, no gene assigned.
- YOR163W_peptide → YOR163W_folding in the cytoplasm. YOR163W folding into c, no gene assigned.
- YOR163W_folding → YOR163W_misfolding in the cytoplasm. YOR163W Misfolding, no gene assigned.
- YOR163W_misfolding → YOR163W_subunit in the cytoplasm. YOR163W Misfolding, no gene assigned.
- 244 H2O + 244 ATP + YOR163W_subunit → 244 H+ + 244 phosphate + 20 L-glutamate + 4 L-methionine + 13 L-alanine + 5 L-glutamine + 244 ADP + 11 L-aspartate + 10 L-glycine + 13 L-arginine + 9 L-asparagine + 8 L-serine + 4 L-cysteine + 6 L-histidine + 10 L-isoleucine + 11 L-proline + 11 L-threonine + 3 L-tryptophan + 5 L-tyrosine + 12 L-leucine + 20 L-lysine + 4 L-phenylalanine + 10 L-valine in the cytoplasm. r_YOR163W_subunit_degradation, no gene assigned.
- YOR168W_peptide → YOR168W_folding in the cytoplasm. YOR168W folding into c, no gene assigned.
- YOR168W_folding → YOR168W_misfolding in the cytoplasm. YOR168W Misfolding, no gene assigned.
- YOR168W_misfolding → YOR168W_subunit in the cytoplasm. YOR168W Misfolding, no gene assigned.
- 1051 H2O + 1051 ATP + YOR168W_subunit → 1051 H+ + 1051 phosphate + 69 L-glutamate + 16 L-methionine + 30 L-alanine + 22 L-glutamine + 1051 ADP + 47 L-aspartate + 44 L-glycine + 45 L-arginine + 43 L-asparagine + 58 L-serine + 8 L-cysteine + 16 L-histidine + 42 L-isoleucine + 42 L-proline + 48 L-threonine + 10 L-tryptophan + 35 L-tyrosine + 58 L-leucine + 78 L-lysine + 36 L-phenylalanine + 63 L-valine in the cytoplasm. r_YOR168W_subunit_degradation, no gene assigned.
- YOR171C_peptide → YOR171C_translocate_1 in the cytoplasm. YOR171C_Post_translation_PSTA_sec_RAC_complex, no gene assigned.
- H2O + ATP + YOR171C_translocate_1 → H+ + phosphate + ADP + YOR171C_translocate_2 in the cytoplasm. YOR171C_Post_translation_PSTA_sec_Ssa1_Ydj1_Snl1_complex, no gene assigned.
- YOR171C_translocate_2 → YOR171C_translocate_3 in the cytoplasm. YOR171C_Post_translation_PSTA_sec_SEC61SEC63C_complex, no gene assigned.
- YOR175C_peptide → YOR175C_translocate_1 in the cytoplasm. YOR175C_Post_translation_PSTA_sec_RAC_complex, no gene assigned.
- H2O + ATP + YOR175C_translocate_1 → H+ + phosphate + ADP + YOR175C_translocate_2 in the cytoplasm. YOR175C_Post_translation_PSTA_sec_Ssa1_Ydj1_Snl1_complex, no gene assigned.
- YOR175C_translocate_2 → YOR175C_translocate_3 in the cytoplasm. YOR175C_Post_translation_PSTA_sec_SEC61SEC63C_complex, no gene assigned.
- YOR180C_peptide → YOR180C_folding in the cytoplasm. YOR180C folding into c, no gene assigned.
- YOR180C_folding → YOR180C_misfolding in the cytoplasm. YOR180C Misfolding, no gene assigned.
- YOR180C_misfolding → YOR180C_subunit in the cytoplasm. YOR180C Misfolding, no gene assigned.
- 352 H2O + 352 ATP + YOR180C_subunit → 352 H+ + 352 phosphate + 14 L-glutamate + 6 L-methionine + 15 L-alanine + 10 L-glutamine + 352 ADP + 9 L-aspartate + 16 L-glycine + 4 L-arginine + 18 L-asparagine + 25 L-serine + 4 L-cysteine + 7 L-histidine + 18 L-isoleucine + 9 L-proline + 14 L-threonine + L-tryptophan + 6 L-tyrosine + 33 L-leucine + 23 L-lysine + 19 L-phenylalanine + 21 L-valine in the cytoplasm. r_YOR180C_subunit_degradation, no gene assigned.
- YOR184W_peptide → YOR184W_folding in the cytoplasm. YOR184W folding into c, no gene assigned.
- YOR184W_folding → YOR184W_misfolding in the cytoplasm. YOR184W Misfolding, no gene assigned.
- YOR184W_misfolding → YOR184W_subunit in the cytoplasm. YOR184W Misfolding, no gene assigned.
- 513 H2O + 513 ATP + YOR184W_subunit → 513 H+ + 513 phosphate + 27 L-glutamate + 6 L-methionine + 35 L-alanine + 13 L-glutamine + 513 ADP + 22 L-aspartate + 30 L-glycine + 8 L-arginine + 22 L-asparagine + 24 L-serine + 3 L-cysteine + 12 L-histidine + 29 L-isoleucine + 17 L-proline + 16 L-threonine + 3 L-tryptophan + 13 L-tyrosine + 35 L-leucine + 35 L-lysine + 17 L-phenylalanine + 29 L-valine in the cytoplasm. r_YOR184W_subunit_degradation, no gene assigned.
- YOR190W_peptide → YOR190W_translocate_1 in the cytoplasm. YOR190W signal peptide recognition, no gene assigned.
- YOR190W_translocate_1 → YOR190W_translocate_2 in the cytoplasm. YOR190W signal peptide recognition, no gene assigned.
- 2 H2O + 2 GTP + YOR190W_translocate_2 → H+ + 2 phosphate + 2 GDP + YOR190W_translocate_3 in the cytoplasm. Biding of YOR190W-SRPC-SRC to the translocator SEC61C SRCPC and SRC dissociation, no gene assigned.
- 2 H2O + 2 GTP + YOR190W_translocate_2 → H+ + 2 phosphate + 2 GDP + YOR190W_translocate_3 in the cytoplasm. Biding of YOR190W-SRPC-SRC to the translocator SEC61C alternative SRCPC and SRC dissociation, no gene assigned.
- Glucose(3)Mannose(9)GlucoseNAc(2)-PP-dolichol + YOR190W → dolichyl phosphate + YOR190W_G3M9 in the endoplasmic reticulum. YOR190W_ERNG_NG_OSTC_complex ER N-glycosylation, no gene assigned.
- H2O + YOR190W_G3M9 → D-glucose + YOR190W_G2M9 in the endoplasmic reticulum. YOR190W_ERNG_FLI_NG_Cwh41p_complex ER Glycan trimming I, no gene assigned.
- H2O + YOR190W_G2M9 → D-glucose + YOR190W_G1M9 in the endoplasmic reticulum. YOR190W_ERNG_FLII_NG_Rot2p_complex ER Glycan trimming II, no gene assigned.
- H2O + YOR190W_G1M9 → D-glucose + YOR190W_M9 in the endoplasmic reticulum. YOR190W_ERNG_FLIII_NG_Rot2p_complex ER Glycan trimming III, no gene assigned.
- H2O + YOR190W_M9 → D-mannose + YOR190W_M8 in the endoplasmic reticulum. YOR190W_ERNG_FLIV_NG_Mns1p_complex ER demanosylation I, no gene assigned.
- H2O + GTP + YOR190W_M8 → H+ + phosphate + GDP + YOR190W_M8_COP_coated in the endoplasmic reticulum. YOR190W_M8_s_COPII_normal_ERGL1A_sec_Sec12p_Sar1p_Sec23p_Sec24p_Erv29p_Bet1p_Bos1p_complex Pre budding complex forming for soluble proteins, no gene assigned.
- 11 H2O + 11 ATP + YOR190W_M9 → 11 H+ + 11 phosphate + 11 ADP + YOR190W_M9_misf in the endoplasmic reticulum. YOR190W M9 ERAD misfold sec Kar2p complex, no gene assigned.
- YOR190W_M9_misf → YOR190W_M9_misf_G1 in the endoplasmic reticulum. YOR190W M9 ERAD2B, no gene assigned.
- H2O + YOR190W_M9_misf_G1 → D-mannose + YOR190W_M9_misf_G2 in the endoplasmic reticulum. YOR190W_M9_ER demanosylation_s_ERAD3A_sec_Mns1p_complex, no gene assigned.
- H2O + YOR190W_M9_misf_G2 → D-mannose + YOR190W_M9_misf_G3 in the endoplasmic reticulum. YOR190W_M9_ERNG_FL_NG_Htm1p_Pdi1P complex ER demanosylation, no gene assigned.
- YOR190W_M9_misf_G3 → YOR190W_M9_misf_G4 in the endoplasmic reticulum. YOR190W M9 GPImisfoldII, no gene assigned.
- YOR190W_M9_misf_G4 → YOR190W_M9_misf_G5 in the endoplasmic reticulum. YOR190W_M9_Survaliancecplx formation of misfoled protein_Yos9p_Hrd3p_Hrd1p_Usa1p_Der1p, no gene assigned.
- YOR190W_M9_misf → YOR190W_M9_misf2 in the endoplasmic reticulum. YOR190W M9 cycle accumulation, no gene assigned.
- 110 H2O + 110 ATP + YOR190W_M9_misf2 → 110 H+ + 110 phosphate + 110 ADP + YOR190W_M9_misfolding_acc in the endoplasmic reticulum. YOR190W M9 cycle accumulation sec acc kar2p complex, no gene assigned.
- YOR192C_peptide → YOR192C_translocate_1 in the cytoplasm. YOR192C_Post_translation_PSTA_sec_RAC_complex, no gene assigned.
- H2O + ATP + YOR192C_translocate_1 → H+ + phosphate + ADP + YOR192C_translocate_2 in the cytoplasm. YOR192C_Post_translation_PSTA_sec_Ssa1_Ydj1_Snl1_complex, no gene assigned.
- YOR192C_translocate_2 → YOR192C_translocate_3 in the cytoplasm. YOR192C_Post_translation_PSTA_sec_SEC61SEC63C_complex, no gene assigned.
- YOR202W_peptide → YOR202W_folding in the cytoplasm. YOR202W folding into c, no gene assigned.
- YOR202W_folding → YOR202W_misfolding in the cytoplasm. YOR202W Misfolding, no gene assigned.
- YOR202W_misfolding → YOR202W_subunit in the cytoplasm. YOR202W Misfolding, no gene assigned.
- 286 H2O + 286 ATP + YOR202W_subunit → 286 H+ + 286 phosphate + 18 L-glutamate + 5 L-methionine + 24 L-alanine + 7 L-glutamine + 286 ADP + 11 L-aspartate + 17 L-glycine + 10 L-arginine + 6 L-asparagine + 15 L-serine + 4 L-cysteine + 12 L-histidine + 16 L-isoleucine + 7 L-proline + 11 L-threonine + L-tryptophan + L-tyrosine + 20 L-leucine + 12 L-lysine + 8 L-phenylalanine + 16 L-valine in the cytoplasm. r_YOR202W_subunit_degradation, no gene assigned.
- YOR209C_peptide → YOR209C_folding in the cytoplasm. YOR209C folding into c, no gene assigned.
- YOR209C_folding → YOR209C_misfolding in the cytoplasm. YOR209C Misfolding, no gene assigned.
- YOR209C_misfolding → YOR209C_subunit in the cytoplasm. YOR209C Misfolding, no gene assigned.
- 557 H2O + 557 ATP + YOR209C_subunit → 557 H+ + 557 phosphate + 32 L-glutamate + 10 L-methionine + 25 L-alanine + 10 L-glutamine + 557 ADP + 24 L-aspartate + 24 L-glycine + 14 L-arginine + 26 L-asparagine + 34 L-serine + 2 L-cysteine + 11 L-histidine + 30 L-isoleucine + 16 L-proline + 27 L-threonine + 7 L-tryptophan + 22 L-tyrosine + 36 L-leucine + 39 L-lysine + 20 L-phenylalanine + 21 L-valine in the cytoplasm. r_YOR209C_subunit_degradation, no gene assigned.
- YOR236W_peptide → YOR236W_folding in the cytoplasm. YOR236W folding into c, no gene assigned.
- YOR236W_folding → YOR236W_misfolding in the cytoplasm. YOR236W Misfolding, no gene assigned.
- YOR236W_misfolding → YOR236W_subunit in the cytoplasm. YOR236W Misfolding, no gene assigned.
- 274 H2O + 274 ATP + YOR236W_subunit → 274 H+ + 274 phosphate + 17 L-glutamate + 8 L-methionine + 9 L-alanine + 7 L-glutamine + 274 ADP + 11 L-aspartate + 12 L-glycine + 11 L-arginine + 11 L-asparagine + 13 L-serine + 3 L-cysteine + 3 L-histidine + 16 L-isoleucine + 15 L-proline + 9 L-threonine + 3 L-tryptophan + 6 L-tyrosine + 18 L-leucine + 18 L-lysine + 12 L-phenylalanine + 10 L-valine in the cytoplasm. r_YOR236W_subunit_degradation, no gene assigned.
- YOR245C_peptide → YOR245C_translocate_1 in the cytoplasm. YOR245C_Post_translation_PSTA_sec_RAC_complex, no gene assigned.
- H2O + ATP + YOR245C_translocate_1 → H+ + phosphate + ADP + YOR245C_translocate_2 in the cytoplasm. YOR245C_Post_translation_PSTA_sec_Ssa1_Ydj1_Snl1_complex, no gene assigned.
- YOR245C_translocate_2 → YOR245C_translocate_3 in the cytoplasm. YOR245C_Post_translation_PSTA_sec_SEC61SEC63C_complex, no gene assigned.
- YOR251C_peptide → YOR251C_folding in the cytoplasm. YOR251C folding into c, no gene assigned.
- YOR251C_folding → YOR251C_misfolding in the cytoplasm. YOR251C Misfolding, no gene assigned.
- YOR251C_misfolding → YOR251C_subunit in the cytoplasm. YOR251C Misfolding, no gene assigned.
- 395 H2O + 395 ATP + YOR251C_subunit → 395 H+ + 395 phosphate + 19 L-glutamate + 6 L-methionine + 18 L-alanine + 5 L-glutamine + 395 ADP + 22 L-aspartate + 17 L-glycine + 10 L-arginine + 10 L-asparagine + 26 L-serine + 4 L-cysteine + 7 L-histidine + 15 L-isoleucine + 26 L-proline + 14 L-threonine + 6 L-tryptophan + 12 L-tyrosine + 25 L-leucine + 25 L-lysine + 17 L-phenylalanine + 21 L-valine in the cytoplasm. r_YOR251C_subunit_degradation, no gene assigned.
- YOR270C_peptide → YOR270C_translocate_1 in the cytoplasm. YOR270C_Post_translation_PSTA_sec_RAC_complex, no gene assigned.
- H2O + ATP + YOR270C_translocate_1 → H+ + phosphate + ADP + YOR270C_translocate_2 in the cytoplasm. YOR270C_Post_translation_PSTA_sec_Ssa1_Ydj1_Snl1_complex, no gene assigned.
- YOR270C_translocate_2 → YOR270C_translocate_3 in the cytoplasm. YOR270C_Post_translation_PSTA_sec_SEC61SEC63C_complex, no gene assigned.
- YOR273C_peptide → YOR273C_translocate_1 in the cytoplasm. YOR273C_Post_translation_PSTA_sec_RAC_complex, no gene assigned.
- H2O + ATP + YOR273C_translocate_1 → H+ + phosphate + ADP + YOR273C_translocate_2 in the cytoplasm. YOR273C_Post_translation_PSTA_sec_Ssa1_Ydj1_Snl1_complex, no gene assigned.
- YOR273C_translocate_2 → YOR273C_translocate_3 in the cytoplasm. YOR273C_Post_translation_PSTA_sec_SEC61SEC63C_complex, no gene assigned.
- YOR278W_peptide → YOR278W_folding in the cytoplasm. YOR278W folding into c, no gene assigned.
- YOR278W_folding → YOR278W_misfolding in the cytoplasm. YOR278W Misfolding, no gene assigned.
- YOR278W_misfolding → YOR278W_subunit in the cytoplasm. YOR278W Misfolding, no gene assigned.
- 357 H2O + 357 ATP + YOR278W_subunit → 357 H+ + 357 phosphate + 17 L-glutamate + 3 L-methionine + 12 L-alanine + 6 L-glutamine + 357 ADP + 19 L-aspartate + 13 L-glycine + 14 L-arginine + 12 L-asparagine + 21 L-serine + 3 L-cysteine + 6 L-histidine + 26 L-isoleucine + 15 L-proline + 19 L-threonine + L-tryptophan + 8 L-tyrosine + 25 L-leucine + 24 L-lysine + 10 L-phenylalanine + 22 L-valine in the cytoplasm. r_YOR278W_subunit_degradation, no gene assigned.
- YOR283W_peptide → YOR283W_folding in the cytoplasm. YOR283W folding into c, no gene assigned.
- YOR283W_folding → YOR283W_misfolding in the cytoplasm. YOR283W Misfolding, no gene assigned.
- YOR283W_misfolding → YOR283W_subunit in the cytoplasm. YOR283W Misfolding, no gene assigned.
- 299 H2O + 299 ATP + YOR283W_subunit → 299 H+ + 299 phosphate + 18 L-glutamate + 5 L-methionine + 10 L-alanine + 10 L-glutamine + 299 ADP + 13 L-aspartate + 18 L-glycine + 15 L-arginine + 12 L-asparagine + 14 L-serine + 3 L-cysteine + 11 L-histidine + 15 L-isoleucine + 3 L-proline + 14 L-threonine + L-tryptophan + 8 L-tyrosine + 16 L-leucine + 17 L-lysine + 8 L-phenylalanine + 20 L-valine in the cytoplasm. r_YOR283W_subunit_degradation, no gene assigned.
- YOR303W_peptide → YOR303W_folding in the cytoplasm. YOR303W folding into c, no gene assigned.
- YOR303W_folding → YOR303W_misfolding in the cytoplasm. YOR303W Misfolding, no gene assigned.
- YOR303W_misfolding → YOR303W_subunit in the cytoplasm. YOR303W Misfolding, no gene assigned.
- 534 H2O + 534 ATP + YOR303W_subunit → 534 H+ + 534 phosphate + 20 L-glutamate + 6 L-methionine + 31 L-alanine + 21 L-glutamine + 534 ADP + 18 L-aspartate + 29 L-glycine + 14 L-arginine + 22 L-asparagine + 30 L-serine + 8 L-cysteine + 12 L-histidine + 25 L-isoleucine + 23 L-proline + 26 L-threonine + 3 L-tryptophan + 18 L-tyrosine + 34 L-leucine + 23 L-lysine + 18 L-phenylalanine + 31 L-valine in the cytoplasm. r_YOR303W_subunit_degradation, no gene assigned.
- YOR306C_peptide → YOR306C_translocate_1 in the cytoplasm. YOR306C_Post_translation_PSTA_sec_RAC_complex, no gene assigned.
- H2O + ATP + YOR306C_translocate_1 → H+ + phosphate + ADP + YOR306C_translocate_2 in the cytoplasm. YOR306C_Post_translation_PSTA_sec_Ssa1_Ydj1_Snl1_complex, no gene assigned.
- YOR306C_translocate_2 → YOR306C_translocate_3 in the cytoplasm. YOR306C_Post_translation_PSTA_sec_SEC61SEC63C_complex, no gene assigned.
- 3 Glucose(3)Mannose(9)GlucoseNAc(2)-PP-dolichol + YOR306C → 3 dolichyl phosphate + YOR306C_G3M9 in the endoplasmic reticulum. YOR306C_ERNG_NG_OSTC_complex ER N-glycosylation, no gene assigned.
- 3 H2O + YOR306C_G3M9 → 3 D-glucose + YOR306C_G2M9 in the endoplasmic reticulum. YOR306C_ERNG_FLI_NG_Cwh41p_complex ER Glycan trimming I, no gene assigned.
- 3 H2O + YOR306C_G2M9 → 3 D-glucose + YOR306C_G1M9 in the endoplasmic reticulum. YOR306C_ERNG_FLII_NG_Rot2p_complex ER Glycan trimming II, no gene assigned.
- 3 H2O + YOR306C_G1M9 → 3 D-glucose + YOR306C_M9 in the endoplasmic reticulum. YOR306C_ERNG_FLIII_NG_Rot2p_complex ER Glycan trimming III, no gene assigned.
- 3 H2O + YOR306C_M9 → 3 D-mannose + YOR306C_M8 in the endoplasmic reticulum. YOR306C_ERNG_FLIV_NG_Mns1p_complex ER demanosylation I, no gene assigned.
- H2O + GTP + YOR306C_M8 → H+ + phosphate + GDP + YOR306C_M8_COP_coated in the endoplasmic reticulum. YOR306C_M8_COPII_TransM_ERGL1B_sec_Sec12p_Sar1p_Sec23p_Sec24p_Bet1p_Bos1p_complex Pre budding complex forming for soluble proteins, no gene assigned.
- 13 H2O + 13 ATP + YOR306C_M9 → 13 H+ + 13 phosphate + 13 ADP + YOR306C_M9_misf in the endoplasmic reticulum. YOR306C M9 ERAD misfold sec Kar2p complex, no gene assigned.
- YOR306C_M9_misf → YOR306C_M9_misf_G1 in the endoplasmic reticulum. YOR306C M9 ERAD2B, no gene assigned.
- 3 H2O + YOR306C_M9_misf_G1 → 3 D-mannose + YOR306C_M9_misf_G2 in the endoplasmic reticulum. YOR306C_M9_ER demanosylation_s_ERAD3A_sec_Mns1p_complex, no gene assigned.
- 3 H2O + YOR306C_M9_misf_G2 → 3 D-mannose + YOR306C_M9_misf_G3 in the endoplasmic reticulum. YOR306C_M9_ERNG_FL_NG_Htm1p_Pdi1P complex ER demanosylation, no gene assigned.
- YOR306C_M9_misf_G3 → YOR306C_M9_misf_G4 in the endoplasmic reticulum. YOR306C M9 GPImisfoldII, no gene assigned.
- YOR306C_M9_misf_G4 → YOR306C_M9_misf_G5 in the endoplasmic reticulum. YOR306C_M9_Survaliancecplx formation of misfoled protein_Yos9p_Hrd3p_Hrd1p_Usa1p_Der1p, no gene assigned.
- YOR306C_M9_misf → YOR306C_M9_misf2 in the endoplasmic reticulum. YOR306C M9 cycle accumulation, no gene assigned.
- 130 H2O + 130 ATP + YOR306C_M9_misf2 → 130 H+ + 130 phosphate + 130 ADP + YOR306C_M9_misfolding_acc in the endoplasmic reticulum. YOR306C M9 cycle accumulation sec acc kar2p complex, no gene assigned.
- YOR311C_peptide → YOR311C_translocate_1 in the cytoplasm. YOR311C_Post_translation_PSTA_sec_RAC_complex, no gene assigned.
- H2O + ATP + YOR311C_translocate_1 → H+ + phosphate + ADP + YOR311C_translocate_2 in the cytoplasm. YOR311C_Post_translation_PSTA_sec_Ssa1_Ydj1_Snl1_complex, no gene assigned.
- YOR311C_translocate_2 → YOR311C_translocate_3 in the cytoplasm. YOR311C_Post_translation_PSTA_sec_SEC61SEC63C_complex, no gene assigned.
- 3 Glucose(3)Mannose(9)GlucoseNAc(2)-PP-dolichol + YOR311C → 3 dolichyl phosphate + YOR311C_G3M9 in the endoplasmic reticulum. YOR311C_ERNG_NG_OSTC_complex ER N-glycosylation, no gene assigned.
- 3 H2O + YOR311C_G3M9 → 3 D-glucose + YOR311C_G2M9 in the endoplasmic reticulum. YOR311C_ERNG_FLI_NG_Cwh41p_complex ER Glycan trimming I, no gene assigned.
- 3 H2O + YOR311C_G2M9 → 3 D-glucose + YOR311C_G1M9 in the endoplasmic reticulum. YOR311C_ERNG_FLII_NG_Rot2p_complex ER Glycan trimming II, no gene assigned.
- 3 H2O + YOR311C_G1M9 → 3 D-glucose + YOR311C_M9 in the endoplasmic reticulum. YOR311C_ERNG_FLIII_NG_Rot2p_complex ER Glycan trimming III, no gene assigned.
- 3 H2O + YOR311C_M9 → 3 D-mannose + YOR311C_M8 in the endoplasmic reticulum. YOR311C_ERNG_FLIV_NG_Mns1p_complex ER demanosylation I, no gene assigned.
- H2O + GTP + YOR311C_M8 → H+ + phosphate + GDP + YOR311C_M8_COP_coated in the endoplasmic reticulum. YOR311C_M8_COPII_TransM_ERGL1B_sec_Sec12p_Sar1p_Sec23p_Sec24p_Bet1p_Bos1p_complex Pre budding complex forming for soluble proteins, no gene assigned.
- 7 H2O + 7 ATP + YOR311C_M9 → 7 H+ + 7 phosphate + 7 ADP + YOR311C_M9_misf in the endoplasmic reticulum. YOR311C M9 ERAD misfold sec Kar2p complex, no gene assigned.
- YOR311C_M9_misf → YOR311C_M9_misf_G1 in the endoplasmic reticulum. YOR311C M9 ERAD2B, no gene assigned.
- 3 H2O + YOR311C_M9_misf_G1 → 3 D-mannose + YOR311C_M9_misf_G2 in the endoplasmic reticulum. YOR311C_M9_ER demanosylation_s_ERAD3A_sec_Mns1p_complex, no gene assigned.